filtered-Reactions.tbl (DriesClose/Validation-PaRMMoSaHN): NAD de novo biosynthesis IV (anaerobic)
Organism: an organism or community that the file does not name
4 reactions and 4 genes.

- NH3 + ATP + Deamido-NAD -> 2 H+ + NAD + AMP + PPi in the cytosol. deamido-NAD+:ammonia ligase (AMP-forming) (EC 6.3.5.1), encoded by NOEMGP_07355. KEGG R00189; MetaNetX MNXR101897.
- H2O + ATP + L-Glutamine + Deamido-NAD -> 2 H+ + NAD + L-Glutamate + AMP + PPi in the cytosol. Deamido-NAD+:L-glutamine amido-ligase (AMP-forming) (EC 6.3.5.1), encoded by NOEMGP_07355. KEGG R00257; MetaNetX MNXR97678.
- Iminoaspartate + Glycerone-phosphate -> 2 H2O + Phosphate + Quinolinate in the cytosol. glycerone phosphate:iminosuccinate alkyltransferase (cyclizing) (EC 2.5.1.72), encoded by NOEMGP_18230. KEGG R04292; MetaNetX MNXR103400.
- H+ + PRPP + Quinolinate -> CO2 + PPi + Nicotinate ribonucleotide in the cytosol. Nicotinate-nucleotide:pyrophosphate phosphoribosyltransferase (carboxylating) (EC 2.4.2.19), encoded by NOEMGP_18235 or NOEMGP_18240. KEGG R03348; MetaNetX MNXR101980.

Genes: NOEMGP_07355, NOEMGP_18235, NOEMGP_18240, NOEMGP_18230